# Carbon fixation pathways in prokaryotes - Bacillus subtilis subsp. spizizenii W23
KEGG pathway bss00720
Organism: Bacillus subtilis subsp. spizizenii W23 (Prokaryotes > Bacteria > Bacilli > Bacillus)
Derived from the reference map by orthology, which does not show that the pathway is active here.
Class: Metabolism > Energy metabolism

Phosphate acetyltransferase-acetate kinase pathway, acetyl-CoA => acetate (module M00579, complete in this genome):
1) Acetyl-CoA <=> Acetyl phosphate. Acetyl-CoA + Orthophosphate <=> CoA + Acetyl phosphate (R00230, EC 2.3.1.8). Catalysed by phosphate acetyltransferase: eutD (BSUW23_18600).
2) Acetyl phosphate <=> Acetate. ATP + Acetate <=> ADP + Acetyl phosphate (R00315, EC 2.7.2.1). Catalysed by acetate kinase: ackA (BSUW23_14275).

Reductive citrate cycle (Arnon-Buchanan cycle) (module M00173, partly present):
1) Acetyl-CoA => Pyruvate. Reaction R01196 or R10866. No gene is listed for this step.
2) Pyruvate => Phosphoenolpyruvate. Reaction R00199 or R00206. No gene is listed for this step.
3) Phosphoenolpyruvate => Oxaloacetate. Reaction R00345. No gene is listed for this step.
- Alternative to steps 2-3: Pyruvate => Oxaloacetate. ATP + Pyruvate + HCO3- <=> ADP + Orthophosphate + Oxaloacetate (R00344, EC 6.4.1.1). Catalysed by pyruvate carboxylase: pycA (BSUW23_07650).
4) Oxaloacetate => (S)-Malate. (S)-Malate + NAD+ <=> Oxaloacetate + NADH + H+ (R00342, EC 1.1.1.37). Catalysed by malate dehydrogenase: mdh (BSUW23_14155).
5) (S)-Malate <=> Fumarate. (S)-Malate <=> Fumarate + H2O (R01082, EC 4.2.1.2). Catalysed by fumarate hydratase, class II: BSUW23_12805, fumC (BSUW23_16165).
6) Fumarate <=> Succinate. Quinone + Succinate <=> Hydroquinone + Fumarate (R02164, EC 1.3.5.1). Catalysed by succinate dehydrogenase flavoprotein subunit: sdhA (BSUW23_13795); succinate dehydrogenase iron-sulfur subunit: sdhB (BSUW23_13790); succinate dehydrogenase cytochrome b subunit: sdhC (BSUW23_13800).
7) Succinate => Succinyl-CoA. ATP + Succinate + CoA <=> ADP + Orthophosphate + Succinyl-CoA (R00405, EC 6.2.1.5). Catalysed by succinyl-CoA synthetase alpha subunit: sucD (BSUW23_08290); succinyl-CoA synthetase beta subunit: sucC (BSUW23_08285).
8) Succinyl-CoA => 2-Oxoglutarate. Reaction R01197. No gene is listed for this step.
9) 2-Oxoglutarate => Isocitrate. Isocitrate + NADP+ <=> 2-Oxoglutarate + CO2 + NADPH + H+ (R00267, EC 1.1.1.42). Catalysed by isocitrate dehydrogenase: icd (BSUW23_14160).
10) Isocitrate => cis-Aconitate. Isocitrate <=> cis-Aconitate + H2O (R01900, EC 4.2.1.3). Catalysed by aconitate hydratase: citB (BSUW23_09250).
11) cis-Aconitate => Citrate. Citrate <=> cis-Aconitate + H2O (R01325, EC 4.2.1.3). Catalysed by aconitate hydratase: citB.
12) Citrate => (3S)-Citryl-CoA. Reaction R01322. No gene is listed for this step.
13) (3S)-Citryl-CoA => Oxaloacetate + Acetyl-CoA. Reaction R00354. No gene is listed for this step.

Further reactions:
- Acetyl-CoA => Malonyl-CoA. ATP + Acetyl-CoA + HCO3- <=> ADP + Orthophosphate + Malonyl-CoA (R00742, EC 6.4.1.2). Catalysed by acetyl-CoA carboxylase, biotin carboxylase subunit: accC (BSUW23_12050), yngH (BSUW23_09405); acetyl-CoA carboxylase carboxyl transferase subunit alpha: accA (BSUW23_14195); acetyl-CoA carboxylase carboxyl transferase subunit beta: accD (BSUW23_14200); acetyl-CoA carboxylase biotin carboxyl carrier protein: accB (BSUW23_12055), yngHB (BSUW23_09400).
- (S)-Methylmalonyl-CoA => (R)-Methylmalonyl-CoA. (R)-Methylmalonyl-CoA <=> (S)-Methylmalonyl-CoA (R02765, EC 5.1.99.1). Catalysed by methylmalonyl-CoA/ethylmalonyl-CoA epimerase: yqjC (BSUW23_11825).
- Acetoacetyl-CoA => Acetyl-CoA. 2 Acetyl-CoA <=> CoA + Acetoacetyl-CoA (R00238, EC 2.3.1.9). Catalysed by acetyl-CoA C-acetyltransferase: mmgA (BSUW23_11950), yhfS (BSUW23_05240).
- 10-Formyltetrahydrofolate => 5,10-Methenyltetrahydrofolate. 5,10-Methenyltetrahydrofolate + H2O <=> 10-Formyltetrahydrofolate + H+ (R01655, EC 3.5.4.9). Catalysed by methylenetetrahydrofolate dehydrogenase (NADP+) / methenyltetrahydrofolate cyclohydrolase: folD (BSUW23_12035).
- 5,10-Methenyltetrahydrofolate => 5,10-Methylenetetrahydrofolate. 5,10-Methylenetetrahydrofolate + NADP+ <=> 5,10-Methenyltetrahydrofolate + NADPH (R01220, EC 1.5.1.5). Catalysed by methylenetetrahydrofolate dehydrogenase (NADP+) / methenyltetrahydrofolate cyclohydrolase: folD.
- Acetate => Acetyl-CoA. ATP + Acetate + CoA <=> AMP + Diphosphate + Acetyl-CoA (R00235, EC 6.2.1.1). Catalysed by acetyl-CoA synthetase: ytjI (BSUW23_14320), acsA (BSUW23_14385).

Modules complete in this genome:
- Phosphate acetyltransferase-acetate kinase pathway, acetyl-CoA => acetate (M00579)
